CDP-diacylglycerol--inositol 3-phosphatidyltransferase (gene CDIPT, UniProt O14735, HMDBP00771, locus 16p11.2); also called PI synthase, Phosphatidylinositol synthase, PtdIns synthase (part 2 of 2)

Organism: Homo sapiens

Associated metabolites
DG(22:0/22:0/0:0); DG(22:0/22:1(13Z)/0:0); DG(22:0/22:2(13Z,16Z)/0:0); DG(22:0/22:4(7Z,10Z,13Z,16Z)/0:0); DG(22:0/22:5(4Z,7Z,10Z,13Z,16Z)/0:0); DG(22:0/22:5(7Z,10Z,13Z,16Z,19Z)/0:0); DG(22:0/22:6(4Z,7Z,10Z,13Z,16Z,19Z)/0:0); DG(22:0/24:0/0:0); DG(22:0/24:1(15Z)/0:0); DG(22:1(13Z)/14:0/0:0); DG(22:1(13Z)/14:1(9Z)/0:0); DG(22:1(13Z)/15:0/0:0); DG(22:1(13Z)/16:0/0:0); DG(22:1(13Z)/16:1(9Z)/0:0); DG(22:1(13Z)/18:0/0:0); DG(22:1(13Z)/18:1(11Z)/0:0); DG(22:1(13Z)/18:1(9Z)/0:0); DG(22:1(13Z)/18:2(9Z,12Z)/0:0); DG(22:1(13Z)/18:3(6Z,9Z,12Z)/0:0); DG(22:1(13Z)/18:3(9Z,12Z,15Z)/0:0); DG(22:1(13Z)/18:4(6Z,9Z,12Z,15Z)/0:0); DG(22:1(13Z)/20:0/0:0); DG(22:1(13Z)/20:1(11Z)/0:0); DG(22:1(13Z)/20:2(11Z,14Z)/0:0); DG(22:1(13Z)/20:3(5Z,8Z,11Z)/0:0); DG(22:1(13Z)/20:3(8Z,11Z,14Z)/0:0); DG(22:1(13Z)/20:4(5Z,8Z,11Z,14Z)/0:0); DG(22:1(13Z)/20:4(8Z,11Z,14Z,17Z)/0:0); DG(22:1(13Z)/20:5(5Z,8Z,11Z,14Z,17Z)/0:0); DG(22:1(13Z)/22:0/0:0); DG(22:1(13Z)/22:1(13Z)/0:0); DG(22:1(13Z)/22:2(13Z,16Z)/0:0); DG(22:1(13Z)/22:4(7Z,10Z,13Z,16Z)/0:0); DG(22:1(13Z)/22:5(4Z,7Z,10Z,13Z,16Z)/0:0); DG(22:1(13Z)/22:5(7Z,10Z,13Z,16Z,19Z)/0:0); DG(22:1(13Z)/22:6(4Z,7Z,10Z,13Z,16Z,19Z)/0:0); DG(22:1(13Z)/24:0/0:0); DG(22:1(13Z)/24:1(15Z)/0:0); DG(22:2(13Z,16Z)/14:0/0:0); DG(22:2(13Z,16Z)/14:1(9Z)/0:0); DG(22:2(13Z,16Z)/15:0/0:0); DG(22:2(13Z,16Z)/16:0/0:0); DG(22:2(13Z,16Z)/16:1(9Z)/0:0); DG(22:2(13Z,16Z)/18:0/0:0); DG(22:2(13Z,16Z)/18:1(11Z)/0:0); DG(22:2(13Z,16Z)/18:1(9Z)/0:0); DG(22:2(13Z,16Z)/18:2(9Z,12Z)/0:0); DG(22:2(13Z,16Z)/18:3(6Z,9Z,12Z)/0:0); DG(22:2(13Z,16Z)/18:3(9Z,12Z,15Z)/0:0); DG(22:2(13Z,16Z)/18:4(6Z,9Z,12Z,15Z)/0:0); DG(22:2(13Z,16Z)/20:0/0:0); DG(22:2(13Z,16Z)/20:1(11Z)/0:0); DG(22:2(13Z,16Z)/20:2(11Z,14Z)/0:0); DG(22:2(13Z,16Z)/20:3(5Z,8Z,11Z)/0:0); DG(22:2(13Z,16Z)/20:3(8Z,11Z,14Z)/0:0); DG(22:2(13Z,16Z)/20:4(5Z,8Z,11Z,14Z)/0:0); DG(22:2(13Z,16Z)/20:4(8Z,11Z,14Z,17Z)/0:0); DG(22:2(13Z,16Z)/20:5(5Z,8Z,11Z,14Z,17Z)/0:0); DG(22:2(13Z,16Z)/22:0/0:0); DG(22:2(13Z,16Z)/22:1(13Z)/0:0); DG(22:2(13Z,16Z)/22:2(13Z,16Z)/0:0); DG(22:2(13Z,16Z)/22:4(7Z,10Z,13Z,16Z)/0:0); DG(22:2(13Z,16Z)/22:5(4Z,7Z,10Z,13Z,16Z)/0:0); DG(22:2(13Z,16Z)/22:5(7Z,10Z,13Z,16Z,19Z)/0:0); DG(22:2(13Z,16Z)/22:6(4Z,7Z,10Z,13Z,16Z,19Z)/0:0); DG(22:2(13Z,16Z)/24:0/0:0); DG(22:2(13Z,16Z)/24:1(15Z)/0:0); DG(22:4(7Z,10Z,13Z,16Z)/14:0/0:0); DG(22:4(7Z,10Z,13Z,16Z)/14:1(9Z)/0:0); DG(22:4(7Z,10Z,13Z,16Z)/15:0/0:0); DG(22:4(7Z,10Z,13Z,16Z)/16:0/0:0); DG(22:4(7Z,10Z,13Z,16Z)/16:1(9Z)/0:0); DG(22:4(7Z,10Z,13Z,16Z)/18:0/0:0); DG(22:4(7Z,10Z,13Z,16Z)/18:1(11Z)/0:0); DG(22:4(7Z,10Z,13Z,16Z)/18:1(9Z)/0:0); DG(22:4(7Z,10Z,13Z,16Z)/18:2(9Z,12Z)/0:0); DG(22:4(7Z,10Z,13Z,16Z)/18:3(6Z,9Z,12Z)/0:0); DG(22:4(7Z,10Z,13Z,16Z)/18:3(9Z,12Z,15Z)/0:0); DG(22:4(7Z,10Z,13Z,16Z)/18:4(6Z,9Z,12Z,15Z)/0:0); DG(22:4(7Z,10Z,13Z,16Z)/20:0/0:0); DG(22:4(7Z,10Z,13Z,16Z)/20:1(11Z)/0:0); DG(22:4(7Z,10Z,13Z,16Z)/20:2(11Z,14Z)/0:0); DG(22:4(7Z,10Z,13Z,16Z)/20:3(5Z,8Z,11Z)/0:0); DG(22:4(7Z,10Z,13Z,16Z)/20:3(8Z,11Z,14Z)/0:0); DG(22:4(7Z,10Z,13Z,16Z)/20:4(5Z,8Z,11Z,14Z)/0:0); DG(22:4(7Z,10Z,13Z,16Z)/20:4(8Z,11Z,14Z,17Z)/0:0); DG(22:4(7Z,10Z,13Z,16Z)/20:5(5Z,8Z,11Z,14Z,17Z)/0:0); DG(22:4(7Z,10Z,13Z,16Z)/22:0/0:0); DG(22:4(7Z,10Z,13Z,16Z)/22:1(13Z)/0:0); DG(22:4(7Z,10Z,13Z,16Z)/22:2(13Z,16Z)/0:0); DG(22:4(7Z,10Z,13Z,16Z)/22:4(7Z,10Z,13Z,16Z)/0:0); DG(22:4(7Z,10Z,13Z,16Z)/22:5(4Z,7Z,10Z,13Z,16Z)/0:0); DG(22:4(7Z,10Z,13Z,16Z)/22:5(7Z,10Z,13Z,16Z,19Z)/0:0); DG(22:4(7Z,10Z,13Z,16Z)/22:6(4Z,7Z,10Z,13Z,16Z,19Z)/0:0); DG(22:4(7Z,10Z,13Z,16Z)/24:0/0:0); DG(22:4(7Z,10Z,13Z,16Z)/24:1(15Z)/0:0); DG(22:5(4Z,7Z,10Z,13Z,16Z)/14:0/0:0); DG(22:5(4Z,7Z,10Z,13Z,16Z)/14:1(9Z)/0:0); DG(22:5(4Z,7Z,10Z,13Z,16Z)/15:0/0:0); DG(22:5(4Z,7Z,10Z,13Z,16Z)/16:0/0:0); DG(22:5(4Z,7Z,10Z,13Z,16Z)/16:1(9Z)/0:0); DG(22:5(4Z,7Z,10Z,13Z,16Z)/18:0/0:0); DG(22:5(4Z,7Z,10Z,13Z,16Z)/18:1(11Z)/0:0); DG(22:5(4Z,7Z,10Z,13Z,16Z)/18:1(9Z)/0:0); DG(22:5(4Z,7Z,10Z,13Z,16Z)/18:2(9Z,12Z)/0:0); DG(22:5(4Z,7Z,10Z,13Z,16Z)/18:3(6Z,9Z,12Z)/0:0); DG(22:5(4Z,7Z,10Z,13Z,16Z)/18:3(9Z,12Z,15Z)/0:0); DG(22:5(4Z,7Z,10Z,13Z,16Z)/18:4(6Z,9Z,12Z,15Z)/0:0); DG(22:5(4Z,7Z,10Z,13Z,16Z)/20:0/0:0); DG(22:5(4Z,7Z,10Z,13Z,16Z)/20:1(11Z)/0:0); DG(22:5(4Z,7Z,10Z,13Z,16Z)/20:2(11Z,14Z)/0:0); DG(22:5(4Z,7Z,10Z,13Z,16Z)/20:3(5Z,8Z,11Z)/0:0); DG(22:5(4Z,7Z,10Z,13Z,16Z)/20:3(8Z,11Z,14Z)/0:0); DG(22:5(4Z,7Z,10Z,13Z,16Z)/20:4(5Z,8Z,11Z,14Z)/0:0); DG(22:5(4Z,7Z,10Z,13Z,16Z)/20:4(8Z,11Z,14Z,17Z)/0:0); DG(22:5(4Z,7Z,10Z,13Z,16Z)/20:5(5Z,8Z,11Z,14Z,17Z)/0:0); DG(22:5(4Z,7Z,10Z,13Z,16Z)/22:0/0:0); DG(22:5(4Z,7Z,10Z,13Z,16Z)/22:1(13Z)/0:0); DG(22:5(4Z,7Z,10Z,13Z,16Z)/22:2(13Z,16Z)/0:0); DG(22:5(4Z,7Z,10Z,13Z,16Z)/22:4(7Z,10Z,13Z,16Z)/0:0); DG(22:5(4Z,7Z,10Z,13Z,16Z)/22:5(4Z,7Z,10Z,13Z,16Z)/0:0); DG(22:5(4Z,7Z,10Z,13Z,16Z)/22:5(7Z,10Z,13Z,16Z,19Z)/0:0); DG(22:5(4Z,7Z,10Z,13Z,16Z)/22:6(4Z,7Z,10Z,13Z,16Z,19Z)/0:0); DG(22:5(4Z,7Z,10Z,13Z,16Z)/24:0/0:0); DG(22:5(4Z,7Z,10Z,13Z,16Z)/24:1(15Z)/0:0); DG(22:5(7Z,10Z,13Z,16Z,19Z)/14:0/0:0); DG(22:5(7Z,10Z,13Z,16Z,19Z)/14:1(9Z)/0:0); DG(22:5(7Z,10Z,13Z,16Z,19Z)/15:0/0:0); DG(22:5(7Z,10Z,13Z,16Z,19Z)/16:0/0:0); DG(22:5(7Z,10Z,13Z,16Z,19Z)/16:1(9Z)/0:0); DG(22:5(7Z,10Z,13Z,16Z,19Z)/18:0/0:0); DG(22:5(7Z,10Z,13Z,16Z,19Z)/18:1(11Z)/0:0); DG(22:5(7Z,10Z,13Z,16Z,19Z)/18:1(9Z)/0:0); DG(22:5(7Z,10Z,13Z,16Z,19Z)/18:2(9Z,12Z)/0:0); DG(22:5(7Z,10Z,13Z,16Z,19Z)/18:3(6Z,9Z,12Z)/0:0); DG(22:5(7Z,10Z,13Z,16Z,19Z)/18:3(9Z,12Z,15Z)/0:0); DG(22:5(7Z,10Z,13Z,16Z,19Z)/18:4(6Z,9Z,12Z,15Z)/0:0); DG(22:5(7Z,10Z,13Z,16Z,19Z)/20:0/0:0); DG(22:5(7Z,10Z,13Z,16Z,19Z)/20:1(11Z)/0:0); DG(22:5(7Z,10Z,13Z,16Z,19Z)/20:2(11Z,14Z)/0:0); DG(22:5(7Z,10Z,13Z,16Z,19Z)/20:3(5Z,8Z,11Z)/0:0); DG(22:5(7Z,10Z,13Z,16Z,19Z)/20:3(8Z,11Z,14Z)/0:0); DG(22:5(7Z,10Z,13Z,16Z,19Z)/20:4(5Z,8Z,11Z,14Z)/0:0); DG(22:5(7Z,10Z,13Z,16Z,19Z)/20:4(8Z,11Z,14Z,17Z)/0:0); DG(22:5(7Z,10Z,13Z,16Z,19Z)/20:5(5Z,8Z,11Z,14Z,17Z)/0:0); DG(22:5(7Z,10Z,13Z,16Z,19Z)/22:0/0:0); DG(22:5(7Z,10Z,13Z,16Z,19Z)/22:1(13Z)/0:0); DG(22:5(7Z,10Z,13Z,16Z,19Z)/22:2(13Z,16Z)/0:0); DG(22:5(7Z,10Z,13Z,16Z,19Z)/22:4(7Z,10Z,13Z,16Z)/0:0); DG(22:5(7Z,10Z,13Z,16Z,19Z)/22:5(4Z,7Z,10Z,13Z,16Z)/0:0); DG(22:5(7Z,10Z,13Z,16Z,19Z)/22:5(7Z,10Z,13Z,16Z,19Z)/0:0); DG(22:5(7Z,10Z,13Z,16Z,19Z)/22:6(4Z,7Z,10Z,13Z,16Z,19Z)/0:0); DG(22:5(7Z,10Z,13Z,16Z,19Z)/24:0/0:0); DG(22:5(7Z,10Z,13Z,16Z,19Z)/24:1(15Z)/0:0); DG(22:6(4Z,7Z,10Z,13Z,16Z,19Z)/14:0/0:0); DG(22:6(4Z,7Z,10Z,13Z,16Z,19Z)/14:1(9Z)/0:0); DG(22:6(4Z,7Z,10Z,13Z,16Z,19Z)/15:0/0:0); DG(22:6(4Z,7Z,10Z,13Z,16Z,19Z)/16:0/0:0); DG(22:6(4Z,7Z,10Z,13Z,16Z,19Z)/16:1(9Z)/0:0); DG(22:6(4Z,7Z,10Z,13Z,16Z,19Z)/18:0/0:0); DG(22:6(4Z,7Z,10Z,13Z,16Z,19Z)/18:1(11Z)/0:0); DG(22:6(4Z,7Z,10Z,13Z,16Z,19Z)/18:1(9Z)/0:0); DG(22:6(4Z,7Z,10Z,13Z,16Z,19Z)/18:2(9Z,12Z)/0:0); DG(22:6(4Z,7Z,10Z,13Z,16Z,19Z)/18:3(6Z,9Z,12Z)/0:0); DG(22:6(4Z,7Z,10Z,13Z,16Z,19Z)/18:3(9Z,12Z,15Z)/0:0); DG(22:6(4Z,7Z,10Z,13Z,16Z,19Z)/18:4(6Z,9Z,12Z,15Z)/0:0); DG(22:6(4Z,7Z,10Z,13Z,16Z,19Z)/20:0/0:0); DG(22:6(4Z,7Z,10Z,13Z,16Z,19Z)/20:1(11Z)/0:0); DG(22:6(4Z,7Z,10Z,13Z,16Z,19Z)/20:2(11Z,14Z)/0:0); DG(22:6(4Z,7Z,10Z,13Z,16Z,19Z)/20:3(5Z,8Z,11Z)/0:0); DG(22:6(4Z,7Z,10Z,13Z,16Z,19Z)/20:3(8Z,11Z,14Z)/0:0); DG(22:6(4Z,7Z,10Z,13Z,16Z,19Z)/20:4(5Z,8Z,11Z,14Z)/0:0); DG(22:6(4Z,7Z,10Z,13Z,16Z,19Z)/20:4(8Z,11Z,14Z,17Z)/0:0); DG(22:6(4Z,7Z,10Z,13Z,16Z,19Z)/20:5(5Z,8Z,11Z,14Z,17Z)/0:0); DG(22:6(4Z,7Z,10Z,13Z,16Z,19Z)/22:0/0:0); DG(22:6(4Z,7Z,10Z,13Z,16Z,19Z)/22:1(13Z)/0:0); DG(22:6(4Z,7Z,10Z,13Z,16Z,19Z)/22:2(13Z,16Z)/0:0); DG(22:6(4Z,7Z,10Z,13Z,16Z,19Z)/22:4(7Z,10Z,13Z,16Z)/0:0); DG(22:6(4Z,7Z,10Z,13Z,16Z,19Z)/22:5(4Z,7Z,10Z,13Z,16Z)/0:0); DG(22:6(4Z,7Z,10Z,13Z,16Z,19Z)/22:5(7Z,10Z,13Z,16Z,19Z)/0:0); DG(22:6(4Z,7Z,10Z,13Z,16Z,19Z)/22:6(4Z,7Z,10Z,13Z,16Z,19Z)/0:0); DG(22:6(4Z,7Z,10Z,13Z,16Z,19Z)/24:0/0:0); DG(22:6(4Z,7Z,10Z,13Z,16Z,19Z)/24:1(15Z)/0:0); DG(24:0/14:0/0:0); DG(24:0/14:1(9Z)/0:0); DG(24:0/15:0/0:0); DG(24:0/16:0/0:0); DG(24:0/16:1(9Z)/0:0); DG(24:0/18:0/0:0); DG(24:0/18:1(11Z)/0:0); DG(24:0/18:1(9Z)/0:0); DG(24:0/18:2(9Z,12Z)/0:0); DG(24:0/18:3(6Z,9Z,12Z)/0:0); DG(24:0/18:3(9Z,12Z,15Z)/0:0); DG(24:0/18:4(6Z,9Z,12Z,15Z)/0:0); DG(24:0/20:0/0:0); DG(24:0/20:1(11Z)/0:0); DG(24:0/20:2(11Z,14Z)/0:0); DG(24:0/20:3(5Z,8Z,11Z)/0:0); DG(24:0/20:3(8Z,11Z,14Z)/0:0); DG(24:0/20:4(5Z,8Z,11Z,14Z)/0:0); DG(24:0/20:4(8Z,11Z,14Z,17Z)/0:0); DG(24:0/20:5(5Z,8Z,11Z,14Z,17Z)/0:0); DG(24:0/22:0/0:0); DG(24:0/22:1(13Z)/0:0); DG(24:0/22:2(13Z,16Z)/0:0); DG(24:0/22:4(7Z,10Z,13Z,16Z)/0:0); DG(24:0/22:5(4Z,7Z,10Z,13Z,16Z)/0:0); DG(24:0/22:5(7Z,10Z,13Z,16Z,19Z)/0:0); DG(24:0/22:6(4Z,7Z,10Z,13Z,16Z,19Z)/0:0); DG(24:0/24:0/0:0); DG(24:0/24:1(15Z)/0:0); DG(24:1(15Z)/14:0/0:0); DG(24:1(15Z)/14:1(9Z)/0:0); DG(24:1(15Z)/15:0/0:0); DG(24:1(15Z)/16:0/0:0); DG(24:1(15Z)/16:1(9Z)/0:0); DG(24:1(15Z)/18:0/0:0); DG(24:1(15Z)/18:1(11Z)/0:0); DG(24:1(15Z)/18:1(9Z)/0:0); DG(24:1(15Z)/18:2(9Z,12Z)/0:0); DG(24:1(15Z)/18:3(6Z,9Z,12Z)/0:0); DG(24:1(15Z)/18:3(9Z,12Z,15Z)/0:0); DG(24:1(15Z)/18:4(6Z,9Z,12Z,15Z)/0:0); DG(24:1(15Z)/20:0/0:0); DG(24:1(15Z)/20:1(11Z)/0:0); DG(24:1(15Z)/20:2(11Z,14Z)/0:0); DG(24:1(15Z)/20:3(5Z,8Z,11Z)/0:0); DG(24:1(15Z)/20:3(8Z,11Z,14Z)/0:0); DG(24:1(15Z)/20:4(5Z,8Z,11Z,14Z)/0:0); DG(24:1(15Z)/20:4(8Z,11Z,14Z,17Z)/0:0); DG(24:1(15Z)/20:5(5Z,8Z,11Z,14Z,17Z)/0:0); DG(24:1(15Z)/22:0/0:0); DG(24:1(15Z)/22:1(13Z)/0:0); DG(24:1(15Z)/22:2(13Z,16Z)/0:0); DG(24:1(15Z)/22:4(7Z,10Z,13Z,16Z)/0:0); DG(24:1(15Z)/22:5(4Z,7Z,10Z,13Z,16Z)/0:0); DG(24:1(15Z)/22:5(7Z,10Z,13Z,16Z,19Z)/0:0); DG(24:1(15Z)/22:6(4Z,7Z,10Z,13Z,16Z,19Z)/0:0); DG(24:1(15Z)/24:0/0:0); DG(24:1(15Z)/24:1(15Z)/0:0); CDP-DG(16:0/16:0); CDP-DG(16:0/18:0); CDP-DG(16:0/18:1(11Z)); CDP-DG(16:0/18:1(9Z)); CDP-DG(16:0/18:2(9Z,12Z)); CDP-DG(16:0/20:4(5Z,8Z,11Z,14Z)); CDP-DG(16:0/20:4(8Z,11Z,14Z,17Z)); CDP-DG(16:0/22:3(10Z,13Z,16Z)); CDP-DG(16:0/22:6(4Z,7Z,10Z,13Z,16Z,19Z)); CDP-DG(18:0/16:0); CDP-DG(18:0/18:0); CDP-DG(18:0/18:1(11Z)); CDP-DG(18:0/18:1(9Z)); CDP-DG(18:0/18:2(9Z,12Z)); CDP-DG(18:0/20:4(5Z,8Z,11Z,14Z)); CDP-DG(18:0/20:4(8Z,11Z,14Z,17Z)); CDP-DG(18:0/22:3(10Z,13Z,16Z)); CDP-DG(18:0/22:6(4Z,7Z,10Z,13Z,16Z,19Z)); CDP-DG(18:1(11Z)/16:0); CDP-DG(18:1(11Z)/18:0); CDP-DG(18:1(11Z)/18:1(11Z)); CDP-DG(18:1(11Z)/18:1(9Z)); CDP-DG(18:1(11Z)/18:2(9Z,12Z)); CDP-DG(18:1(11Z)/20:4(5Z,8Z,11Z,14Z)); CDP-DG(18:1(11Z)/20:4(8Z,11Z,14Z,17Z)); CDP-DG(18:1(11Z)/22:3(10Z,13Z,16Z)); CDP-DG(18:1(11Z)/22:6(4Z,7Z,10Z,13Z,16Z,19Z)); CDP-DG(18:1(9Z)/16:0); CDP-DG(18:1(9Z)/18:0); CDP-DG(18:1(9Z)/18:1(11Z)); CDP-DG(18:1(9Z)/18:2(9Z,12Z)); CDP-DG(18:1(9Z)/20:4(5Z,8Z,11Z,14Z)); CDP-DG(18:1(9Z)/20:4(8Z,11Z,14Z,17Z)); CDP-DG(18:1(9Z)/22:3(10Z,13Z,16Z)); CDP-DG(18:1(9Z)/22:6(4Z,7Z,10Z,13Z,16Z,19Z)); Magnesium; Manganese; DG(O-16:0/18:0/0:0) (PMID 12486725); DG(O-18:0/2:0/0:0); DG(14:0/0:0/14:0); DG(14:0/0:0/15:0); DG(14:0/0:0/16:0); DG(14:0/0:0/18:0); DG(14:0/0:0/20:0); DG(14:0/0:0/22:0); DG(14:0/0:0/24:0); DG(14:0/0:0/14:1n5); DG(14:0/0:0/16:1n7); DG(14:0/0:0/18:1n7); DG(14:0/0:0/18:1n9); DG(14:0/0:0/20:1n9); DG(14:0/0:0/20:3n9); DG(14:0/0:0/22:1n9); DG(14:0/0:0/24:1n9); DG(14:0/0:0/18:2n6); DG(14:0/0:0/18:3n6); DG(14:0/0:0/20:2n6); DG(14:0/0:0/20:3n6); DG(14:0/0:0/20:4n6); DG(14:0/0:0/22:2n6); DG(14:0/0:0/22:4n6); DG(14:0/0:0/22:5n6); DG(14:0/0:0/18:3n3); DG(14:0/0:0/18:4n3); DG(14:0/0:0/20:4n3); DG(14:0/0:0/20:5n3); DG(14:0/0:0/22:5n3); DG(14:0/0:0/22:6n3); DG(15:0/0:0/15:0); DG(15:0/0:0/16:0); DG(15:0/0:0/18:0); DG(15:0/0:0/20:0); DG(15:0/0:0/22:0); DG(15:0/0:0/24:0); DG(15:0/0:0/14:1n5); DG(15:0/0:0/16:1n7); DG(15:0/0:0/18:1n7); DG(15:0/0:0/18:1n9); DG(15:0/0:0/20:1n9); DG(15:0/0:0/20:3n9); DG(15:0/0:0/22:1n9); DG(15:0/0:0/24:1n9); DG(15:0/0:0/18:2n6); DG(15:0/0:0/18:3n6); DG(15:0/0:0/20:2n6); DG(15:0/0:0/20:3n6); DG(15:0/0:0/20:4n6); DG(15:0/0:0/22:2n6); DG(15:0/0:0/22:4n6); DG(15:0/0:0/22:5n6); DG(15:0/0:0/18:3n3); DG(15:0/0:0/18:4n3); DG(15:0/0:0/20:4n3); DG(15:0/0:0/20:5n3); DG(15:0/0:0/22:5n3); DG(15:0/0:0/22:6n3); DG(16:0/0:0/18:0); DG(16:0/0:0/20:0); DG(16:0/0:0/22:0); DG(16:0/0:0/24:0); DG(16:0/0:0/14:1n5); DG(16:0/0:0/16:1n7); DG(16:0/0:0/18:1n7); DG(16:0/0:0/18:1n9); DG(16:0/0:0/20:1n9); DG(16:0/0:0/20:3n9); DG(16:0/0:0/22:1n9); DG(16:0/0:0/24:1n9); DG(16:0/0:0/18:2n6); DG(16:0/0:0/18:3n6); DG(16:0/0:0/20:2n6); DG(16:0/0:0/20:3n6); DG(16:0/0:0/20:4n6); DG(16:0/0:0/22:2n6); DG(16:0/0:0/22:4n6); DG(16:0/0:0/22:5n6); DG(16:0/0:0/18:3n3); DG(16:0/0:0/18:4n3); DG(16:0/0:0/20:4n3); DG(16:0/0:0/20:5n3); DG(16:0/0:0/22:5n3); DG(16:0/0:0/22:6n3); DG(18:0/0:0/18:0); DG(18:0/0:0/20:0); DG(18:0/0:0/22:0); DG(18:0/0:0/24:0); DG(18:0/0:0/14:1n5); DG(18:0/0:0/16:1n7); DG(18:0/0:0/18:1n7); DG(18:0/0:0/18:1n9); DG(18:0/0:0/20:1n9); DG(18:0/0:0/20:3n9); DG(18:0/0:0/22:1n9); DG(18:0/0:0/24:1n9); DG(18:0/0:0/18:2n6); DG(18:0/0:0/18:3n6); DG(18:0/0:0/20:2n6); DG(18:0/0:0/20:3n6); DG(18:0/0:0/20:4n6); DG(18:0/0:0/22:2n6); DG(18:0/0:0/22:4n6); DG(18:0/0:0/22:5n6); DG(18:0/0:0/18:3n3); DG(18:0/0:0/18:4n3); DG(18:0/0:0/20:4n3); DG(18:0/0:0/20:5n3); DG(18:0/0:0/22:5n3); DG(18:0/0:0/22:6n3); DG(20:0/0:0/20:0); DG(20:0/0:0/22:0); DG(20:0/0:0/24:0); DG(20:0/0:0/14:1n5); DG(20:0/0:0/16:1n7); DG(20:0/0:0/18:1n7); DG(20:0/0:0/18:1n9); DG(20:0/0:0/20:1n9); DG(20:0/0:0/20:3n9); DG(20:0/0:0/22:1n9); DG(20:0/0:0/24:1n9); DG(20:0/0:0/18:2n6); DG(20:0/0:0/18:3n6); DG(20:0/0:0/20:2n6); DG(20:0/0:0/20:3n6); DG(20:0/0:0/20:4n6); DG(20:0/0:0/22:2n6); DG(20:0/0:0/22:4n6); DG(20:0/0:0/22:5n6); DG(20:0/0:0/18:3n3); DG(20:0/0:0/18:4n3); DG(20:0/0:0/20:4n3); DG(20:0/0:0/20:5n3); DG(20:0/0:0/22:5n3); DG(20:0/0:0/22:6n3); DG(22:0/0:0/22:0); DG(22:0/0:0/24:0); DG(22:0/0:0/14:1n5); DG(22:0/0:0/16:1n7); DG(22:0/0:0/18:1n7); DG(22:0/0:0/18:1n9); DG(22:0/0:0/20:1n9); DG(22:0/0:0/20:3n9); DG(22:0/0:0/22:1n9); DG(22:0/0:0/24:1n9); DG(22:0/0:0/18:2n6); DG(22:0/0:0/18:3n6); DG(22:0/0:0/20:2n6); DG(22:0/0:0/20:3n6); DG(22:0/0:0/20:4n6); DG(22:0/0:0/22:2n6); DG(22:0/0:0/22:4n6); DG(22:0/0:0/22:5n6); DG(22:0/0:0/18:3n3); DG(22:0/0:0/18:4n3); DG(22:0/0:0/20:4n3); DG(22:0/0:0/20:5n3); DG(22:0/0:0/22:5n3); DG(22:0/0:0/22:6n3); DG(24:0/0:0/24:0); DG(24:0/0:0/14:1n5); DG(24:0/0:0/16:1n7); DG(24:0/0:0/18:1n7); DG(24:0/0:0/18:1n9); DG(24:0/0:0/20:1n9); DG(24:0/0:0/20:3n9); DG(24:0/0:0/22:1n9); DG(24:0/0:0/24:1n9); DG(24:0/0:0/18:2n6); DG(24:0/0:0/18:3n6); DG(24:0/0:0/20:2n6); DG(24:0/0:0/20:3n6); DG(24:0/0:0/20:4n6); DG(24:0/0:0/22:2n6); DG(24:0/0:0/22:4n6); DG(24:0/0:0/22:5n6); DG(24:0/0:0/18:3n3); DG(24:0/0:0/18:4n3); DG(24:0/0:0/20:4n3); DG(24:0/0:0/20:5n3); DG(24:0/0:0/22:5n3); DG(24:0/0:0/22:6n3); DG(14:1n5/0:0/14:1n5); DG(14:1n5/0:0/16:1n7); DG(14:1n5/0:0/18:1n7); DG(14:1n5/0:0/18:1n9); DG(14:1n5/0:0/20:1n9); DG(14:1n5/0:0/20:3n9); DG(14:1n5/0:0/22:1n9); DG(14:1n5/0:0/24:1n9); DG(14:1n5/0:0/18:2n6); DG(14:1n5/0:0/18:3n6); DG(14:1n5/0:0/20:2n6); DG(14:1n5/0:0/20:3n6); DG(14:1n5/0:0/20:4n6); DG(14:1n5/0:0/22:2n6); DG(14:1n5/0:0/22:4n6); DG(14:1n5/0:0/22:5n6); DG(14:1n5/0:0/18:3n3); DG(14:1n5/0:0/18:4n3); DG(14:1n5/0:0/20:4n3); DG(14:1n5/0:0/20:5n3); DG(14:1n5/0:0/22:5n3); DG(14:1n5/0:0/22:6n3); DG(16:1n7/0:0/16:1n7); DG(16:1n7/0:0/18:1n7); DG(16:1n7/0:0/18:1n9); DG(16:1n7/0:0/20:1n9); DG(16:1n7/0:0/20:3n9); DG(16:1n7/0:0/22:1n9); DG(16:1n7/0:0/24:1n9); DG(16:1n7/0:0/18:2n6); DG(16:1n7/0:0/18:3n6); DG(16:1n7/0:0/20:2n6); DG(16:1n7/0:0/20:3n6); DG(16:1n7/0:0/20:4n6); DG(16:1n7/0:0/22:2n6); DG(16:1n7/0:0/22:4n6); DG(16:1n7/0:0/22:5n6); DG(16:1n7/0:0/18:3n3); DG(16:1n7/0:0/18:4n3); DG(16:1n7/0:0/20:4n3); DG(16:1n7/0:0/20:5n3); DG(16:1n7/0:0/22:5n3); DG(16:1n7/0:0/22:6n3); DG(18:1n7/0:0/18:1n7); DG(18:1n7/0:0/18:1n9); DG(18:1n7/0:0/20:1n9); DG(18:1n7/0:0/20:3n9); DG(18:1n7/0:0/22:1n9); DG(18:1n7/0:0/24:1n9); DG(18:1n7/0:0/18:2n6); DG(18:1n7/0:0/18:3n6); DG(18:1n7/0:0/20:2n6); DG(18:1n7/0:0/20:3n6); DG(18:1n7/0:0/20:4n6); DG(18:1n7/0:0/22:2n6); DG(18:1n7/0:0/22:4n6); DG(18:1n7/0:0/22:5n6); DG(18:1n7/0:0/18:3n3); DG(18:1n7/0:0/18:4n3); DG(18:1n7/0:0/20:4n3); DG(18:1n7/0:0/20:5n3); DG(18:1n7/0:0/22:5n3); DG(18:1n7/0:0/22:6n3); DG(18:1n9/0:0/18:1n9); DG(18:1n9/0:0/20:1n9); DG(18:1n9/0:0/20:3n9); DG(18:1n9/0:0/22:1n9); DG(18:1n9/0:0/24:1n9); DG(18:1n9/0:0/18:2n6); DG(18:1n9/0:0/18:3n6); DG(18:1n9/0:0/20:2n6); DG(18:1n9/0:0/20:3n6); DG(18:1n9/0:0/20:4n6); DG(18:1n9/0:0/22:2n6); DG(18:1n9/0:0/22:4n6); DG(18:1n9/0:0/22:5n6); DG(18:1n9/0:0/18:3n3); DG(18:1n9/0:0/18:4n3); DG(18:1n9/0:0/20:4n3); DG(18:1n9/0:0/20:5n3); DG(18:1n9/0:0/22:5n3); DG(18:1n9/0:0/22:6n3); DG(20:1n9/0:0/20:1n9); DG(20:1n9/0:0/20:3n9); DG(20:1n9/0:0/22:1n9); DG(20:1n9/0:0/24:1n9); DG(20:1n9/0:0/18:2n6); DG(20:1n9/0:0/18:3n6); DG(20:1n9/0:0/20:2n6); DG(20:1n9/0:0/20:3n6); DG(20:1n9/0:0/20:4n6); DG(20:1n9/0:0/22:2n6); DG(20:1n9/0:0/22:4n6); DG(20:1n9/0:0/22:5n6); DG(20:1n9/0:0/18:3n3); DG(20:1n9/0:0/18:4n3); DG(20:1n9/0:0/20:4n3); DG(20:1n9/0:0/20:5n3); DG(20:1n9/0:0/22:5n3); DG(20:1n9/0:0/22:6n3); DG(20:3n9/0:0/20:3n9); DG(20:3n9/0:0/22:1n9); DG(20:3n9/0:0/24:1n9); DG(20:3n9/0:0/18:2n6); DG(20:3n9/0:0/18:3n6); DG(20:3n9/0:0/20:2n6); DG(20:3n9/0:0/20:3n6); DG(20:3n9/0:0/20:4n6); DG(20:3n9/0:0/22:2n6); DG(20:3n9/0:0/22:4n6); DG(20:3n9/0:0/22:5n6); DG(20:3n9/0:0/18:3n3); DG(20:3n9/0:0/18:4n3); DG(20:3n9/0:0/20:4n3); DG(20:3n9/0:0/20:5n3); DG(20:3n9/0:0/22:5n3); DG(20:3n9/0:0/22:6n3); DG(22:1n9/0:0/22:1n9); DG(22:1n9/0:0/24:1n9); DG(22:1n9/0:0/18:2n6); DG(22:1n9/0:0/18:3n6); DG(22:1n9/0:0/20:2n6); DG(22:1n9/0:0/20:3n6); DG(22:1n9/0:0/20:4n6); DG(22:1n9/0:0/22:2n6); DG(22:1n9/0:0/22:4n6); DG(22:1n9/0:0/22:5n6); DG(22:1n9/0:0/18:3n3); DG(22:1n9/0:0/18:4n3); DG(22:1n9/0:0/20:4n3); DG(22:1n9/0:0/20:5n3); DG(22:1n9/0:0/22:5n3); DG(22:1n9/0:0/22:6n3); DG(24:1n9/0:0/24:1n9); DG(24:1n9/0:0/18:2n6); DG(24:1n9/0:0/18:3n6); DG(24:1n9/0:0/20:2n6); DG(24:1n9/0:0/20:3n6); DG(24:1n9/0:0/20:4n6); DG(24:1n9/0:0/22:2n6); DG(24:1n9/0:0/22:4n6); DG(24:1n9/0:0/22:5n6); DG(24:1n9/0:0/18:3n3); DG(24:1n9/0:0/18:4n3); DG(24:1n9/0:0/20:4n3); DG(24:1n9/0:0/20:5n3); DG(24:1n9/0:0/22:5n3); DG(24:1n9/0:0/22:6n3); DG(18:2n6/0:0/18:2n6); DG(18:2n6/0:0/18:3n6); DG(18:2n6/0:0/20:2n6); DG(18:2n6/0:0/20:3n6); DG(18:2n6/0:0/20:4n6); DG(18:2n6/0:0/22:2n6); DG(18:2n6/0:0/22:4n6); DG(18:2n6/0:0/22:5n6); DG(18:2n6/0:0/18:3n3); DG(18:2n6/0:0/18:4n3); DG(18:2n6/0:0/20:4n3); DG(18:2n6/0:0/20:5n3); DG(18:2n6/0:0/22:5n3); DG(18:2n6/0:0/22:6n3); DG(18:3n6/0:0/18:3n6); DG(18:3n6/0:0/20:2n6); DG(18:3n6/0:0/20:3n6); DG(18:3n6/0:0/20:4n6); DG(18:3n6/0:0/22:2n6); DG(18:3n6/0:0/22:4n6); DG(18:3n6/0:0/22:5n6); DG(18:3n6/0:0/18:3n3); DG(18:3n6/0:0/18:4n3); DG(18:3n6/0:0/20:4n3); DG(18:3n6/0:0/20:5n3); DG(18:3n6/0:0/22:5n3); DG(18:3n6/0:0/22:6n3); DG(20:2n6/0:0/20:2n6); DG(20:2n6/0:0/20:3n6); DG(20:2n6/0:0/20:4n6); DG(20:2n6/0:0/22:2n6); DG(20:2n6/0:0/22:4n6); DG(20:2n6/0:0/22:5n6); DG(20:2n6/0:0/18:3n3); DG(20:2n6/0:0/18:4n3); DG(20:2n6/0:0/20:4n3); DG(20:2n6/0:0/20:5n3); DG(20:2n6/0:0/22:5n3); DG(20:2n6/0:0/22:6n3); DG(20:3n6/0:0/20:3n6); DG(20:3n6/0:0/20:4n6); DG(20:3n6/0:0/22:2n6); DG(20:3n6/0:0/22:4n6); DG(20:3n6/0:0/22:5n6); DG(20:3n6/0:0/18:3n3); DG(20:3n6/0:0/18:4n3); DG(20:3n6/0:0/20:4n3); DG(20:3n6/0:0/20:5n3); DG(20:3n6/0:0/22:5n3); DG(20:3n6/0:0/22:6n3); DG(20:4n6/0:0/20:4n6); DG(20:4n6/0:0/22:2n6); DG(20:4n6/0:0/22:4n6); DG(20:4n6/0:0/22:5n6); DG(20:4n6/0:0/18:3n3); DG(20:4n6/0:0/18:4n3); DG(20:4n6/0:0/20:4n3); DG(20:4n6/0:0/20:5n3); DG(20:4n6/0:0/22:5n3); DG(20:4n6/0:0/22:6n3); DG(22:2n6/0:0/22:2n6); DG(22:2n6/0:0/22:4n6); DG(22:2n6/0:0/22:5n6); DG(22:2n6/0:0/18:3n3); DG(22:2n6/0:0/18:4n3); DG(22:2n6/0:0/20:4n3); DG(22:2n6/0:0/20:5n3); DG(22:2n6/0:0/22:5n3); DG(22:2n6/0:0/22:6n3); DG(22:4n6/0:0/22:4n6); DG(22:4n6/0:0/22:5n6); DG(22:4n6/0:0/18:3n3); DG(22:4n6/0:0/18:4n3); DG(22:4n6/0:0/20:4n3); DG(22:4n6/0:0/20:5n3); DG(22:4n6/0:0/22:5n3); DG(22:4n6/0:0/22:6n3); DG(22:5n6/0:0/22:5n6); DG(22:5n6/0:0/18:3n3); DG(22:5n6/0:0/18:4n3); DG(22:5n6/0:0/20:4n3); DG(22:5n6/0:0/20:5n3); DG(22:5n6/0:0/22:5n3); DG(22:5n6/0:0/22:6n3); DG(18:3n3/0:0/18:3n3); DG(18:3n3/0:0/18:4n3); DG(18:3n3/0:0/20:4n3); DG(18:3n3/0:0/20:5n3); DG(18:3n3/0:0/22:5n3); DG(18:3n3/0:0/22:6n3); DG(18:4n3/0:0/18:4n3); DG(18:4n3/0:0/20:4n3); DG(18:4n3/0:0/20:5n3); DG(18:4n3/0:0/22:5n3); DG(18:4n3/0:0/22:6n3); DG(20:4n3/0:0/20:4n3); DG(20:4n3/0:0/20:5n3); DG(20:4n3/0:0/22:5n3); DG(20:4n3/0:0/22:6n3); DG(20:5n3/0:0/20:5n3); DG(20:5n3/0:0/22:5n3); DG(20:5n3/0:0/22:6n3); DG(22:5n3/0:0/22:5n3); DG(22:5n3/0:0/22:6n3); DG(22:6n3/0:0/22:6n3); myo-Inositol; Cytidine monophosphate; CDP-1

Gene Ontology
Biological process: small molecule metabolic process; CDP-diacylglycerol metabolic process; phosphatidylinositol biosynthetic process
Cellular component: Golgi membrane; plasma membrane; endoplasmic reticulum membrane; integral to membrane
Component: cell part; membrane
Function: catalytic activity; phosphotransferase activity, for other substituted phosphate groups; transferase activity, transferring phosphorus-containing groups; transferase activity
Molecular function: alcohol binding; CDP-diacylglycerol-inositol 3-phosphatidyltransferase activity; diacylglycerol binding; manganese ion binding
Process: phospholipid biosynthetic process; phospholipid metabolic process; organophosphate metabolic process; metabolic process

References
PMID 14702039, PMID 15489334, PMID 9407135, PMID 8110188